Reactions with no subsystem in Saccharomyces cerevisiae S288C
Subsystem of iFF708 (Sophlechim/Modelagem-in-silico-de-plataformas-microbianas-em-escala-gen-mica), a genome-scale metabolic model of Saccharomyces cerevisiae S288C. It holds 5 reactions.

- NADPH_C21H30N7O17P3 + malonyl-CoA_C24H38N7O19P3S => NADP(+)_C21H28N7O17P3 + malonate semialdehyde + coenzyme A_C21H36N7O16P3S in the cytosol. Malonyl_CoA reductase, no gene assigned.
- malonate semialdehyde + NADPH_C21H30N7O17P3 => NADP(+)_C21H28N7O17P3 + hydroxypropionic acid_3HP in the cytosol. 3-HP Production, no gene assigned.
- hydroxypropionic acid_3HP [cytosol] <=> hydroxypropionic acid_3HP [extracellular space]. Transport of 3-HP, extracellular, no gene assigned.
- acetyl-P + coenzyme A_C21H36N7O16P3S <=> acetyl-CoA_C23H38N7O17P3S + phosphate_H3O4P in the cytosol. Phosphate acetyltransferase (PTA), no gene assigned.
- D-xylulose 5-phosphate_C5H11O8P + phosphate_H3O4P <=> acetyl-P + D-glyceraldehyde 3-phosphate_C3H7O6P in the cytosol. Phosphate acetylating (PK), no gene assigned.